One subsystem of EMBL GEMs Bacteroides coprosuis DSM 18011, a genome-scale metabolic model of Bacteroides coprosuis DSM 18011: 3 reactions and 1 gene.
The model file names no subsystems; reactions are grouped by the subsystem or pathway that their identifiers have in BiGG, VMH, KEGG or MetaCyc, so a group may be only a fragment of its pathway.

- 5-Amino-1-(5-Phospho-D-ribosyl)imidazole-4-carboxamide + ATP + Formate => ADP + 5-Formamido-1-(5-phospho-D-ribosyl)imidazole-4-carboxamide + Phosphate in the cytosol. AICART2 (EC 6.3.4.23), no gene assigned.
- Allantoin [extracellular space] + H+ [extracellular space] <=> Allantoin [cytosol] + H+ [cytosol]. Allantoin transport in via proton symport, no gene assigned.
- ATP + IDP => ADP + ITP in the cytosol. Nucleoside diphosphate kinase  ATPIDP (EC 2.7.4.6), encoded by WP_006743519.1.

Subsystem: Purine metabolism